# Carbon metabolism - Chryseobacterium sp. KCF3-3
KEGG pathway chrk01200
Organism: Chryseobacterium sp. KCF3-3 (Prokaryotes > Bacteria > Bacteroidota > Chryseobacterium)
Genes are placed on KEGG's reference pathway by orthology. The organism may not use every step.
Only part of this genome's gene assignments is listed here.
Class: Pathway map

[Glycolysis (Embden-Meyerhof pathway), glucose => pyruvate (module M00001, complete in this genome)]
1) alpha-D-Glucose => alpha-D-Glucose 6-phosphate. ATP + alpha-D-Glucose <=> ADP + alpha-D-Glucose 6-phosphate (R01786, EC 2.7.1.2). Catalysed by glucokinase: glk (KCF3NO3_28670).
2) alpha-D-Glucose 6-phosphate <=> D-Fructose 6-phosphate (R13199, EC 5.3.1.9). Catalysed by glucose-6-phosphate isomerase: pgi (KCF3NO3_12630).
3) D-Fructose 6-phosphate => D-Fructose 1,6-bisphosphate. ATP + D-Fructose 6-phosphate <=> ADP + D-Fructose 1,6-bisphosphate (R00756, EC 2.7.1.11). Catalysed by 6-phosphofructokinase 1: pfkA (KCF3NO3_08110).
4) D-Fructose 1,6-bisphosphate <=> Glycerone phosphate + D-Glyceraldehyde 3-phosphate (R01068, EC 4.1.2.13). Catalysed by fructose-bisphosphate aldolase, class II: fbaA (KCF3NO3_16450).
5) Glycerone phosphate <=> D-Glyceraldehyde 3-phosphate. D-Glyceraldehyde 3-phosphate <=> Glycerone phosphate (R01015, EC 5.3.1.1). Catalysed by triosephosphate isomerase (TIM): tpiA (KCF3NO3_28950).
6) D-Glyceraldehyde 3-phosphate <=> 3-Phospho-D-glyceroyl phosphate. D-Glyceraldehyde 3-phosphate + Orthophosphate + NAD+ <=> 3-Phospho-D-glyceroyl phosphate + NADH + H+ (R01061, EC 1.2.1.12). Catalysed by glyceraldehyde 3-phosphate dehydrogenase (phosphorylating): gapA (KCF3NO3_08120).
7) 3-Phospho-D-glyceroyl phosphate <=> 3-Phospho-D-glycerate. Reaction R01512.
8) 3-Phospho-D-glycerate <=> 2-Phospho-D-glycerate. 2-Phospho-D-glycerate <=> 3-Phospho-D-glycerate (R01518, EC 5.4.2.12). Catalysed by 2,3-bisphosphoglycerate-independent phosphoglycerate mutase: gpmI (KCF3NO3_36520).
9) 2-Phospho-D-glycerate <=> Phosphoenolpyruvate. 2-Phospho-D-glycerate <=> Phosphoenolpyruvate + H2O (R00658, EC 4.2.1.11). Catalysed by enolase 1/2/3: eno (KCF3NO3_20910).
10) Phosphoenolpyruvate => Pyruvate. ATP + Pyruvate <=> ADP + Phosphoenolpyruvate (R00200, EC 2.7.1.40). Catalysed by pyruvate kinase: pyk (KCF3NO3_09720).

[Pentose phosphate pathway, oxidative phase, glucose-6P => ribulose-5P (module M00006, complete in this genome)]
1) beta-D-Glucose 6-phosphate => D-Glucono-1,5-lactone 6-phosphate. beta-D-Glucose 6-phosphate + NADP+ <=> D-Glucono-1,5-lactone 6-phosphate + NADPH + H+ (R02736, EC 1.1.1.363, 1.1.1.49). Catalysed by glucose-6-phosphate 1-dehydrogenase: zwf (KCF3NO3_43830). Alternatively: beta-D-Glucose 6-phosphate + NAD+ <=> D-Glucono-1,5-lactone 6-phosphate + NADH + H+ (R10907, EC 1.1.1.363). Catalysed by glucose-6-phosphate 1-dehydrogenase: zwf.
2) D-Glucono-1,5-lactone 6-phosphate => 6-Phospho-D-gluconate. D-Glucono-1,5-lactone 6-phosphate + H2O <=> 6-Phospho-D-gluconate (R02035, EC 3.1.1.31). Catalysed by 6-phosphogluconolactonase: pgl (KCF3NO3_43820).
3) 6-Phospho-D-gluconate => D-Ribulose 5-phosphate. 6-Phospho-D-gluconate + NADP+ <=> D-Ribulose 5-phosphate + CO2 + NADPH + H+ (R01528, EC 1.1.1.44). Catalysed by 6-phosphogluconate dehydrogenase: gndA (KCF3NO3_43840). Alternatively: 6-Phospho-D-gluconate + NAD+ <=> D-Ribulose 5-phosphate + CO2 + NADH + H+ (R10221, EC 1.1.1.343). Catalysed by 6-phosphogluconate dehydrogenase: gndA.

[Glyoxylate cycle (module M00012, complete in this genome)]
1) Acetyl-CoA + Oxaloacetate <=> Citrate. Citrate + CoA <=> Acetyl-CoA + H2O + Oxaloacetate (R00351, EC 2.3.3.5). Catalysed by 2-methylcitrate synthase: prpC (KCF3NO3_26990).
2) Citrate => cis-Aconitate. Reaction R01325.
3) cis-Aconitate => Isocitrate. Reaction R01900.
4) Isocitrate => Glyoxylate. Isocitrate <=> Succinate + Glyoxylate (R00479, EC 4.1.3.1). Catalysed by isocitrate/methylisocitrate lyase: aceA (KCF3NO3_06590).
5) Acetyl-CoA + Glyoxylate <=> (S)-Malate. (S)-Malate + CoA <=> Acetyl-CoA + H2O + Glyoxylate (R00472, EC 2.3.3.9). Catalysed by malate synthase: aceB (KCF3NO3_06600).
6) (S)-Malate <=> Oxaloacetate. (S)-Malate + NAD+ <=> Oxaloacetate + NADH + H+ (R00342, EC 1.1.1.37). Catalysed by malate dehydrogenase: KCF3NO3_04150.

[Glycine cleavage system (module M00621, complete in this genome)]
1) Glycine + Lipoylprotein <=> [Protein]-S8-aminomethyldihydrolipoyllysine + CO2 (R03425, EC 1.4.4.2). Catalysed by glycine cleavage system P protein (glycine dehydrogenase): gcvP (KCF3NO3_45240).
2) [Protein]-S8-aminomethyldihydrolipoyllysine + Tetrahydrofolate <=> Dihydrolipoylprotein + 5,10-Methylenetetrahydrofolate + Ammonia (R04125, EC 2.1.2.10). Catalysed by glycine cleavage system T protein (aminomethyltransferase): gcvT (KCF3NO3_31070).
3) Dihydrolipoylprotein => Lipoylprotein. Dihydrolipoylprotein + NAD+ <=> Lipoylprotein + NADH + H+ (R03815, EC 1.8.1.4). Catalysed by dihydrolipoyl dehydrogenase: lpdA_1 (KCF3NO3_31650), lpdA_2 (KCF3NO3_42890), lpdA_3 (KCF3NO3_47940).
4) From the substrate of step 2: Glycine + Tetrahydrofolate => Ammonia + 5,10-Methylenetetrahydrofolate. Glycine + Tetrahydrofolate + NAD+ <=> 5,10-Methylenetetrahydrofolate + Ammonia + CO2 + NADH + H+ (R01221, EC 1.4.1.27). Catalysed by glycine cleavage system P protein (glycine dehydrogenase): gcvP; dihydrolipoyl dehydrogenase: lpdA_1, lpdA_2, lpdA_3; glycine cleavage system T protein (aminomethyltransferase): gcvT; glycine cleavage system H protein: gcvH (KCF3NO3_22590).

[Pentose phosphate pathway, non-oxidative phase, fructose-6P => ribose-5P (module M00007, complete in this genome)]
1) D-Fructose 6-phosphate + D-Glyceraldehyde 3-phosphate <=> D-Erythrose 4-phosphate + D-Xylulose 5-phosphate. Reaction R01067.
2) D-Erythrose 4-phosphate + D-Fructose 6-phosphate <=> Sedoheptulose 7-phosphate + D-Glyceraldehyde 3-phosphate. Sedoheptulose 7-phosphate + D-Glyceraldehyde 3-phosphate <=> D-Erythrose 4-phosphate + D-Fructose 6-phosphate (R08575, EC 2.2.1.2). Catalysed by transaldolase: fsa (KCF3NO3_43050).
3) Sedoheptulose 7-phosphate + D-Glyceraldehyde 3-phosphate <=> D-Ribose 5-phosphate + D-Xylulose 5-phosphate. Reaction R01641.
4) D-Xylulose 5-phosphate <=> D-Ribulose 5-phosphate. D-Ribulose 5-phosphate <=> D-Xylulose 5-phosphate (R01529, EC 5.1.3.1). Catalysed by ribulose-phosphate 3-epimerase: rpe (KCF3NO3_35930).
5) D-Ribulose 5-phosphate <=> D-Ribose 5-phosphate. D-Ribose 5-phosphate <=> D-Ribulose 5-phosphate (R01056, EC 5.3.1.6). Catalysed by ribose 5-phosphate isomerase B: rpiB (KCF3NO3_15780).

[Reductive pentose phosphate cycle (Calvin cycle) (module M00165, partly present)]
1) CO2 + D-Ribulose 1,5-bisphosphate => 3-Phospho-D-glycerate. Reaction R00024.
2) 3-Phospho-D-glycerate <=> 3-Phospho-D-glyceroyl phosphate. Reaction R01512.
3) 3-Phospho-D-glyceroyl phosphate <=> D-Glyceraldehyde 3-phosphate. Reaction R01061 (gapA), as in step 6 of module M00001.
4) D-Glyceraldehyde 3-phosphate <=> Glycerone phosphate. Reaction R01015 (tpiA), as in step 5 of module M00001.
5) D-Glyceraldehyde 3-phosphate + Glycerone phosphate <=> D-Fructose 1,6-bisphosphate. Reaction R01068 (fbaA), as in step 4 of module M00001.
6) D-Fructose 1,6-bisphosphate => D-Fructose 6-phosphate. D-Fructose 1,6-bisphosphate + H2O <=> D-Fructose 6-phosphate + Orthophosphate (R00762, EC 3.1.3.11). Catalysed by fructose-1,6-bisphosphatase I: fbp (KCF3NO3_02910).
7) D-Fructose 6-phosphate + D-Glyceraldehyde 3-phosphate <=> D-Erythrose 4-phosphate + D-Xylulose 5-phosphate. Reaction R01067.
8) D-Erythrose 4-phosphate + Glycerone phosphate => Sedoheptulose 1,7-bisphosphate. Sedoheptulose 1,7-bisphosphate <=> Glycerone phosphate + D-Erythrose 4-phosphate (R01829, EC 4.1.2.13). Catalysed by fructose-bisphosphate aldolase, class II: fbaA.
9) From the product of step 7: D-Erythrose 4-phosphate + D-Fructose 6-phosphate <=> Sedoheptulose 7-phosphate + D-Glyceraldehyde 3-phosphate. Reaction R08575 (fsa), as in step 2 of module M00007.
10) From the product of step 8: Sedoheptulose 1,7-bisphosphate => Sedoheptulose 7-phosphate. Reaction R01845.
11) Sedoheptulose 7-phosphate + D-Glyceraldehyde 3-phosphate <=> D-Ribose 5-phosphate + D-Xylulose 5-phosphate. Reaction R01641.
12) D-Ribose 5-phosphate <=> D-Ribulose 5-phosphate. Reaction R01056 (rpiB), as in step 5 of module M00007.
13) From the product of step 11: D-Xylulose 5-phosphate <=> D-Ribulose 5-phosphate. Reaction R01529 (rpe), as in step 4 of module M00007.
14) D-Ribulose 5-phosphate => D-Ribulose 1,5-bisphosphate. Reaction R01523.

[C4-dicarboxylic acid cycle, phosphoenolpyruvate carboxykinase type (module M00170, partly present)]
1) Phosphoenolpyruvate => Oxaloacetate. Orthophosphate + Oxaloacetate <=> H2O + Phosphoenolpyruvate + CO2 (R00345, EC 4.1.1.31). Catalysed by phosphoenolpyruvate carboxylase: ppc (KCF3NO3_31710).
2) Oxaloacetate <=> L-Aspartate. Reaction R00355.
3) L-Aspartate <=> Oxaloacetate. Reaction R00355.
4) Oxaloacetate => Phosphoenolpyruvate. ATP + Oxaloacetate <=> ADP + Phosphoenolpyruvate + CO2 (R00341, EC 4.1.1.49). Catalysed by phosphoenolpyruvate carboxykinase (ATP): pckA (KCF3NO3_19630).

[Further reactions]
* Acetyl-CoA => Malonyl-CoA. ATP + Acetyl-CoA + HCO3- <=> ADP + Orthophosphate + Malonyl-CoA (R00742, EC 6.4.1.2). Catalysed by acetyl-CoA carboxylase, biotin carboxylase subunit: accC (KCF3NO3_10550); acetyl-CoA carboxylase carboxyl transferase subunit beta: accD (KCF3NO3_16440); acetyl-CoA carboxylase biotin carboxyl carrier protein: accB (KCF3NO3_10540).
* (S)-Methylmalonyl-CoA => (R)-Methylmalonyl-CoA. (R)-Methylmalonyl-CoA <=> (S)-Methylmalonyl-CoA (R02765, EC 5.1.99.1). Catalysed by methylmalonyl-CoA/ethylmalonyl-CoA epimerase: mce (KCF3NO3_23560).
* Fumarate <=> (S)-Malate. (S)-Malate <=> Fumarate + H2O (R01082, EC 4.2.1.2). Catalysed by fumarate hydratase, class I: fumA (KCF3NO3_12920); fumarate hydratase, class II: fumC (KCF3NO3_12930).
* Acetoacetyl-CoA <=> Acetyl-CoA. 2 Acetyl-CoA <=> CoA + Acetoacetyl-CoA (R00238, EC 2.3.1.9). Catalysed by acetyl-CoA C-acetyltransferase: KCF3NO3_37010.
* Succinate <=> Succinyl-CoA. ATP + Succinate + CoA <=> ADP + Orthophosphate + Succinyl-CoA (R00405, EC 6.2.1.5). Catalysed by succinyl-CoA synthetase alpha subunit: sucD (KCF3NO3_04920); succinyl-CoA synthetase beta subunit: sucC (KCF3NO3_07980).
* (2S)-Ethylmalonyl-CoA <=> (2R)-Ethylmalonyl-CoA (R09979, EC 5.1.99.1). Catalysed by methylmalonyl-CoA/ethylmalonyl-CoA epimerase: mce.
* Acetate => Acetyl-CoA. ATP + Acetate + CoA <=> AMP + Diphosphate + Acetyl-CoA (R00235, EC 6.2.1.1). Catalysed by acetyl-CoA synthetase: acs (KCF3NO3_32010).
* 5,10-Methylenetetrahydrofolate => 5-Methyltetrahydrofolate. 5-Methyltetrahydrofolate + NAD+ <=> 5,10-Methylenetetrahydrofolate + NADH + H+ (R07168, EC 1.5.1.54). Catalysed by methylenetetrahydrofolate reductase (NADH): metF (KCF3NO3_21360).
* 3-Phosphonooxypyruvate => O-Phospho-L-serine. O-Phospho-L-serine + 2-Oxoglutarate <=> 3-Phosphonooxypyruvate + L-Glutamate (R04173, EC 2.6.1.52). Catalysed by phosphoserine aminotransferase: serC (KCF3NO3_36090).
* O-Acetyl-L-serine + Hydrogen sulfide => L-Cysteine. O-Acetyl-L-serine + Hydrogen sulfide <=> L-Cysteine + Acetate (R00897, EC 2.5.1.47). Catalysed by cysteine synthase: cysK (KCF3NO3_40230).
* 2-Methylcitrate => (Z)-But-2-ene-1,2,3-tricarboxylate. 2-Methylcitrate <=> (Z)-But-2-ene-1,2,3-tricarboxylate + H2O (R04424, EC 4.2.1.79). Catalysed by 2-methylcitrate dehydratase: prpD (KCF3NO3_26980).
* Pyruvate => Acetyl-CoA. Pyruvate + CoA + NAD+ <=> Acetyl-CoA + CO2 + NADH + H+ (R00209, EC 1.2.1.104). Catalysed by pyruvate dehydrogenase E1 component subunit alpha: pdhA (KCF3NO3_36830); dihydrolipoyl dehydrogenase: lpdA_1, lpdA_2, lpdA_3; pyruvate dehydrogenase E2 component (dihydrolipoyllysine-residue acetyltransferase): KCF3NO3_36840.
* 2-Oxoglutarate => Succinyl-CoA. 2-Oxoglutarate + CoA + NAD+ <=> Succinyl-CoA + CO2 + NADH + H+ (R08549, EC 1.2.1.105). Catalysed by dihydrolipoyl dehydrogenase: lpdA_1, lpdA_2, lpdA_3; 2-oxoglutarate dehydrogenase E2 component (dihydrolipoamide succinyltransferase): KCF3NO3_42120.
* alpha-D-Glucose 6-phosphate <=> beta-D-Fructose 6-phosphate (R02740, EC 5.3.1.9). Catalysed by glucose-6-phosphate isomerase: pgi.
* L-Serine => Ammonia + Pyruvate. L-Serine <=> Pyruvate + Ammonia (R00220, EC 4.3.1.19). Catalysed by threonine dehydratase: ilvA (KCF3NO3_29050).

[Other genes on the map]
* prpB (KCF3NO3_27000): methylisocitrate lyase [K03417; EC 4.1.3.30]

[Modules complete in this genome]
* Cysteine biosynthesis, serine => cysteine (M00021)
* Citrate cycle, first carbon oxidation, oxaloacetate => 2-oxoglutarate (M00010)
* Citrate cycle, second carbon oxidation, 2-oxoglutarate => oxaloacetate (M00011)
* Glyoxylate cycle (M00012)
* Glycolysis, core module involving three-carbon compounds (M00002)
* Pentose phosphate pathway, oxidative phase, glucose-6P => ribulose-5P (M00006)
* Glycolysis (Embden-Meyerhof pathway), glucose => pyruvate (M00001)
* Pentose phosphate pathway, non-oxidative phase, fructose-6P => ribose-5P (M00007)
* Glycine cleavage system (M00621)
* CAM (Crassulacean acid metabolism), dark (M00168)
* Methylcitrate cycle (M00982)
